Cardiolipin Biosynthesis CL(22:5(4Z,7Z,10Z,13Z,16Z)/16:1(9Z)/18:4(6Z,9Z,12Z,15Z)/22:6(4Z,7Z,10Z,13Z,16Z,19Z)) (SMP0316895)

Organism: Mus musculus
Category: Metabolite Pathway / Metabolic

Description:
Cardiolipin (CL) is an important component of the inner mitochondrial membrane where it constitutes about 20% of the total lipid composition. It is essential for the optimal function of numerous enzymes that are involved in mitochondrial energy metabolism (Wikipedia). Cardiolipin biosynthesis occurs mainly in the mitochondria, but there also exists an alternative synthesis route for CDP-diacylglycerol that takes place in the endoplasmic reticulum. This second route may supplement this pathway. All membrane-localized enzymes are coloured dark green in the image. First, dihydroxyacetone phosphate (or glycerone phosphate) from glycolysis is used by the cytosolic enzyme glycerol-3-phosphate dehydrogenase [NAD(+)] to synthesize sn-glycerol 3-phosphate. Second, the mitochondrial outer membrane enzyme glycerol-3-phosphate acyltransferase esterifies an acyl-group to the sn-1 position of sn-glycerol 3-phosphate to form 1-acyl-sn-glycerol 3-phosphate (lysophosphatidic acid or LPA). Third, the enzyme 1-acyl-sn-glycerol-3-phosphate acyltransferase converts LPA into phosphatidic acid (PA or 1,2-diacyl-sn-glycerol 3-phosphate) by esterifying an acyl-group to the sn-2 position of the glycerol backbone. PA is then transferred to the inner mitochondrial membrane to continue cardiolipin synthesis. Fourth, magnesium-dependent phosphatidate cytidylyltransferase catalyzes the conversion of PA into CDP-diacylglycerol. Fifth, CDP-diacylglycerol--glycerol-3-phosphate 3-phosphatidyltransferase synthesizes phosphatidylglycerophosphate (PGP). Sixth, phosphatidylglycerophosphatase and protein-tyrosine phosphatase dephosphorylates PGP to form phosphatidylglycerol (PG). Last, cardiolipin synthase catalyzes the synthesis of cardiolipin by transferring a phosphatidyl group from a second CDP-diacylglycerol to PG. It requires a divalent metal cation cofactor.

Reactions among these elements:
1. Dihydroxyacetone phosphate + NADH => Glycerol 3-phosphate + NAD; catalyst: Glycerol-3-phosphate dehydrogenase [NAD(+)], cytoplasmic (Gpd1)
2. Osbondoyl-CoA + Glycerol 3-phosphate => Coenzyme A + LysoPA(22:5(4Z,7Z,10Z,13Z,16Z)/0:0); catalyst: Glycerol-3-phosphate acyltransferase (Gpam)
3. LysoPA(22:5(4Z,7Z,10Z,13Z,16Z)/0:0) + Palmitoleyl-CoA => PA(22:5(4Z,7Z,10Z,13Z,16Z)/16:1(9Z)) + Coenzyme A; catalyst: 1-Acyl-sn-glycerol-3-phosphate acyltransferase epsilon (Agpat5)
4. Cytidine triphosphate + PA(22:5(4Z,7Z,10Z,13Z,16Z)/16:1(9Z)) => Pyrophosphate + CDP-DG(22:5(4Z,7Z,10Z,13Z,16Z)/16:1(9Z)); catalyst: Phosphatidate cytidylyltransferase 2 (Cds2)
5. CDP-DG(22:5(4Z,7Z,10Z,13Z,16Z)/16:1(9Z)) + Glycerol 3-phosphate => PGP(22:5(4Z,7Z,10Z,13Z,16Z)/16:1(9Z)) + Cytidine monophosphate; catalyst: CDP-diacylglycerol--glycerol-3-phosphate 3-phosphatidyltransferase, mitochondrial (Pgs1)

Proteins:
Glycerol-3-phosphate dehydrogenase [NAD(+)], cytoplasmic (Gpd1, P13707); Glycerol-3-phosphate dehydrogenase [NAD(+)], cytoplasmic (Gpd1, Q5DTS5); 1-Acyl-sn-glycerol-3-phosphate acyltransferase epsilon (Agpat5, Q9D1E8); 1-acyl-sn-glycerol-3-phosphate acyltransferase epsilon (Agpat5, Q8CGN6); Phosphatidate cytidylyltransferase 2 (Cds2, Q99L43); Phosphatidate cytidylyltransferase 2 (Cds2, Q6NSU1); CDP-diacylglycerol--glycerol-3-phosphate 3-phosphatidyltransferase, mitochondrial (Pgs1, Q8BHF7); CDP-diacylglycerol--glycerol-3-phosphate 3-phosphatidyltransferase, mitochondrial (Pgs1, Q8R4R7); Phosphatidylglycerophosphatase and protein-tyrosine phosphatase 1 (Ptpmt1, Q66GT5); Phosphatidylglycerophosphatase and protein-tyrosine phosphatase 1 (Ptpmt1, Q9D622); Glycerol-3-phosphate acyltransferase; Cardiolipin synthase

Genes in the diagram:
Gpam, Crls1

Metabolites:
CDP-DG(22:5(4Z,7Z,10Z,13Z,16Z)/16:1(9Z)); Coenzyme A; Cytidine monophosphate; Cytidine triphosphate; Dihydroxyacetone phosphate; Glycerol 3-phosphate; Hydrogen Ion; LysoPA(22:5(4Z,7Z,10Z,13Z,16Z)/0:0); NAD; NADH; Osbondoyl-CoA; PA(22:5(4Z,7Z,10Z,13Z,16Z)/16:1(9Z)); Palmitoleyl-CoA; PG(16:0/16:0); PGP(22:5(4Z,7Z,10Z,13Z,16Z)/16:1(9Z)); Phosphate; Pyrophosphate; Water

References:
PMID 3027100, PMID 3755721, PMID 3015943, PMID 1721057, PMID 16682971, PMID 16141072